A KEGG organism pathway
Organism: Streptomyces sp. VN1 (Prokaryotes > Bacteria > Actinomycetota > Streptomyces)
Derived from the reference map by orthology, which does not show that the pathway is active here.
Only part of this genome's gene assignments is listed here.

Interactions and regulation (reference wiring, genes placed by orthology):
* Cobamide coenzyme binds meaB.

Genes:
* metH (EZV63_06510): 5-methyltetrahydrofolate--homocysteine methyltransferase [K00548; EC 2.1.1.13]
* meaB (EZV63_25190): GTPase [K07588; EC 3.6.5.-]

Name of this pathway: Cobalamin transport and metabolism - Streptomyces sp. VN1
KEGG pathway strv04980
Class: Organismal Systems > Digestive system
